Cardiolipin Biosynthesis CL(i-12:0/a-25:0/i-14:0/i-21:0) (SMP0050896, PW051804)

Organism: Homo sapiens
Category: Disease

Description:
Cardiolipin (CL) is an important component of the inner mitochondrial membrane where it constitutes about 20% of the total lipid composition. It is essential for the optimal function of numerous enzymes that are involved in mitochondrial energy metabolism. (Wikipedia) Cardiolipin biosynthesis occurs mainly in the mitochondria, but there also exists an alternative synthesis route for CDP-diacylglycerol that takes place in the endoplasmic reticulum. This second route may supplement this pathway. All membrane-localized enzymes are coloured dark green in the image. First, dihydroxyacetone phosphate (or glycerone phosphate) from glycolysis is used by the cytosolic enzyme glycerol-3-phosphate dehydrogenase [NAD(+)] to synthesize sn-glycerol 3-phosphate. Second, the mitochondrial outer membrane enzyme glycerol-3-phosphate acyltransferase esterifies an acyl-group to the sn-1 position of sn-glycerol 3-phosphate to form 1-acyl-sn-glycerol 3-phosphate (lysophosphatidic acid or LPA). Third, the enzyme 1-acyl-sn-glycerol-3-phosphate acyltransferase converts LPA into phosphatidic acid (PA or 1,2-diacyl-sn-glycerol 3-phosphate) by esterifying an acyl-group to the sn-2 position of the glycerol backbone. PA is then transferred to the inner mitochondrial membrane to continue cardiolipin synthesis. Fourth, magnesium-dependent phosphatidate cytidylyltransferase catalyzes the conversion of PA into CDP-diacylglycerol. Fifth, CDP-diacylglycerol--glycerol-3-phosphate 3-phosphatidyltransferase synthesizes phosphatidylglycerophosphate (PGP). Sixth, phosphatidylglycerophosphatase and protein-tyrosine phosphatase dephosphorylates PGP to form phosphatidylglycerol (PG). Last, cardiolipin synthase catalyzes the synthesis of cardiolipin by transferring a phosphatidyl group from a second CDP-diacylglycerol to PG. It requires a divalent metal cation cofactor. Newly synthesized cardiolipins undergo remodeling, a process carried out by the enzyme tafazzin. A mutated tafazzin gene disrupts this post-synthetic remodeling and causes Barth syndrome (BTHS), an X-linked human disease (PMID: 16973164). BTHS patients seem to lack acyl specificity and consequently, many potential cardiolipin species can exist (PMID: 16226238).

Proteins:
Phosphatidate cytidylyltransferase 2 (CDS2, O95674); Cardiolipin synthase (CRLS1, Q9UJA2); CDP-diacylglycerol--glycerol-3-phosphate 3-phosphatidyltransferase, mitochondrial (PGS1, Q32NB8); Glycerol-3-phosphate acyltransferase 1, mitochondrial (GPAM, Q9HCL2); Glycerol-3-phosphate dehydrogenase [NAD(+)], cytoplasmic (GPD1, P21695); Phosphatidylglycerophosphatase and protein-tyrosine phosphatase 1 (PTPMT1, Q8WUK0); 1-acyl-sn-glycerol-3-phosphate acyltransferase epsilon (AGPAT5, Q9NUQ2)

Metabolites:
Anteisopentacosanoyl-CoA; CDP-DG(i-12:0/a-25:0); CDP-DG(i-14:0/i-21:0); CL(i-12:0/a-25:0/i-14:0/i-21:0); Coenzyme A; Cytidine monophosphate; Cytidine triphosphate; Dihydroxyacetone phosphate; Glycerol 3-phosphate; Hydrogen Ion; Isododecanoyl-CoA; LPA(i-12:0/0:0); NAD; NADH; PA(i-12:0/a-25:0); PG(i-12:0/a-25:0); PGP(i-12:0/a-25:0); Phosphate; Pyrophosphate; Water

Steps:
1. NADH + Dihydroxyacetone phosphate + Hydrogen Ion => NAD + Glycerol 3-phosphate; catalyst: Glycerol-3-phosphate dehydrogenase [NAD(+)], cytoplasmic (GPD1)
2. Isododecanoyl-CoA + Glycerol 3-phosphate => Coenzyme A + LPA(i-12:0/0:0); catalyst: Glycerol-3-phosphate acyltransferase 1, mitochondrial (GPAM)
3. LPA(i-12:0/0:0) + Anteisopentacosanoyl-CoA => Coenzyme A + PA(i-12:0/a-25:0); catalyst: 1-acyl-sn-glycerol-3-phosphate acyltransferase epsilon (AGPAT5)
4. PA(i-12:0/a-25:0) + Cytidine triphosphate => CDP-DG(i-12:0/a-25:0) + Pyrophosphate; catalyst: Phosphatidate cytidylyltransferase 2 (CDS2); EC 2.7.7.41
5. CDP-DG(i-12:0/a-25:0) + Glycerol 3-phosphate => Cytidine monophosphate + PGP(i-12:0/a-25:0); catalyst: CDP-diacylglycerol--glycerol-3-phosphate 3-phosphatidyltransferase, mitochondrial (PGS1); EC 2.7.8.5
6. Water + PGP(i-12:0/a-25:0) => PG(i-12:0/a-25:0) + Phosphate; catalyst: Phosphatidylglycerophosphatase and protein-tyrosine phosphatase 1 (PTPMT1)
7. PG(i-12:0/a-25:0) + CDP-DG(i-14:0/i-21:0) => Cytidine monophosphate + CL(i-12:0/a-25:0/i-14:0/i-21:0); catalyst: Cardiolipin synthase (CRLS1)

Linked pathways:
Glycolysis via Dihydroxyacetone phosphate

References:
PMID 16678169, PMID 21173190, PMID 22409430, PMID 18238778, PMID 16460752, PMID 24549054, PMID 7772607, PMID 14702039, PMID 17974005